Path2Models BMID000000141268: Thiamine metabolism
Organism: Methanosphaera stadtmanae (strain ATCC 43021 / DSM 3091 / JCM 11832 / MCB-3)
9 reactions and 12 genes.
The model assigns no subsystems; reactions are grouped by the KEGG pathway of their KEGG reaction, so a group may be only a fragment of its pathway. Arrows are two-way because the pipeline did not curate directions.

reaction | equation | compartment | EC | gene rule | PMID
MNXR48815_i: L-cysteine:[ThiI] sulfurtransferase | L-cysteine zwitterion + [Enzyme]-cysteine <=> L-alanine zwitterion + [Enzyme]-S-sulfanylcysteine | intracellular | 2.8.1.7 | MSP_RS04960 [Msp_1002] | -
MNXR17315_i: R07461 | [Enzyme]-S-sulfanylcysteine + C15813 <=> C15814 | intracellular | - | thiI [Msp_0160] | -
MNXR2946_i: ATP:4-methyl-5-(2-hydroxyethyl)-thiazole 2-phosphotransferase | H(+) + ADP + 4-methyl-5-(2-phosphonatooxyethyl)thiazole(2-) <=> ATP + 5-(2-hydroxyethyl)-4-methylthiazole | intracellular | 2.7.1.50 | thiM [Msp_0682] or thiM [Msp_0694] or MetaCyc_GJEZ_682_MONOMER or MetaCyc_GJEZ_694_MONOMER | -
MNXR55840_i: ATP:4-amino-2-methyl-5-phosphomethylpyrimidine phosphotransferase | 2-Methyl-4-amino-5-hydroxymethylpyrimidine diphosphate + ADP <=> ATP + 4-amino-2-methyl-5-phosphonatomethylpyrimidine(2-) | intracellular | 2.7.4.7 | thiD [Msp_1007] | -
MNXR2985_i: ATP:4-amino-5-hydroxymethyl-2-methylpyrimidine 5-phosphotransferase | H(+) + ADP + 4-amino-2-methyl-5-phosphonatomethylpyrimidine(2-) <=> ATP + 4-amino-5-hydroxymethyl-2-methylpyrimidine | intracellular | 2.7.1.49 | thiD [Msp_1007] | -
MNXR15334_i: R03472 | 4-amino-5-hydroxymethyl-2-methylpyrimidine <=> 5-amino-1-(5-phosphonato-D-ribosyl)imidazol-3-ium | intracellular | - | thiC [Msp_0228] or thiC [Msp_0251] | -
MNXR55960_i: 2-methyl-4-amino-5-hydroxymethylpyrimidine-diphosphate:4-methyl-5-(2-phosphoethyl)-thiazole 2-methyl-4-aminopyridine-5-methenyltransferase | H(+) + 2-Methyl-4-amino-5-hydroxymethylpyrimidine diphosphate + 4-methyl-5-(2-phosphonatooxyethyl)thiazole(2-) <=> diphosphate(3-) + thiamine(1+) monophosphate(2-) | intracellular | 2.5.1.3 | thiE [Msp_0683] or MetaCyc_GJEZ_228_MONOMER or MetaCyc_GJEZ_251_MONOMER | -
MNXR55959_i: ATP:thiamin-phosphate phosphotransferase | ATP + thiamine(1+) monophosphate(2-) <=> ADP + Thiamine diphosphate | intracellular | 2.7.4.16 | thiL [Msp_1564] or MetaCyc_GJEZ_1567_MONOMER | -
MNXR55934_i: Thiamin diphosphate phosphohydrolase | H2O + Thiamine diphosphate <=> H(+) + thiamine(1+) monophosphate(2-) + phosphate | intracellular | 3.6.1.15 | thiL [Msp_1564] | -

Genes: thiL, MetaCyc_GJEZ_1567_MONOMER, thiI, MSP_RS04960, thiC, thiM, MetaCyc_GJEZ_682_MONOMER, MetaCyc_GJEZ_694_MONOMER, thiD, thiE, MetaCyc_GJEZ_228_MONOMER, MetaCyc_GJEZ_251_MONOMER